One subsystem of LPL_RA11 (Devlin-Moyer/macaw), a genome-scale metabolic model of Lactiplantibacillus plantarum WCFS1: 4 reactions and 7 genes.

1. alpha-phosphoglucomutase, EC 5.4.2.2
   alpha-D-glucopyranose 1-phosphate ⇌ D-glucose-6-phosphate  (system)
   Genes: lp_0764

2. UDP-glucose 4-epimerase;UDP-glucose-4-epimerase;UDP-galactose 4-epimerase;UDP-D-glucose/UDP-D-galactose 4-epimerase, EC 5.1.3.2
   UDP-alpha-D-glucose ⇌ UDP-alpha-D-galactose  (system)
   Genes: lp_0709 or lp_3481

3. mutarotase;aldose-1-epimerase;galactose-1-epimerase;Aldose 1-epimerase, EC 5.1.3.3
   beta-D-galactose ⇌ alpha-D-galactose  (system)
   Genes: lp_0826 or lp_1731 or lp_3487

4. galactokinase, EC 2.7.1.6
   alpha-D-galactose + ATP ⇌ ADP + alpha-D-galactose 1-phosphate + H+  (system)
   Genes: lp_3482

Subsystem: D-galactose degradation I (Leloir pathway)